One subsystem of AGORA2 Staphylococcus hominis subsp hominis C80, a genome-scale metabolic model of Staphylococcus hominis subsp hominis C80, version 2.01: 3 reactions and 5 genes.

1. formimidoylglutamase, EC 3.5.3.8
   N-Formimidoyl-L-glutamate + H2O + H+ -> Formamide + L-glutamate  (cytosol)
   Genes: g.1455.peg.1582 or g.1455.peg.308
   MetaNetX MNXR33152

2. Imidazole Acetaldeyde Dehydrogenase, EC 1.2.1.3
   H2O + imidazole-4-acetaldehyde + NAD+ -> 2 H+ + imidazol-4-ylacetate + NADH  (cytosol)
   Genes: g.1455.peg.2034 or g.1455.peg.2152
   Rhea 31062; KEGG R04065; MetaNetX MNXR95745

3. iad[c] amidohydrolase, EC 3.5.1.4
   H2O + Indole-3-acetamide -> indole-3-acetate + Ammonium  (cytosol)
   Genes: g.1455.peg.2218
   MetaNetX MNXR81679

Subsystem: Histidine metabolism